Model Exported from COBRA Toolbox (emilpaulitz/PCM), a genome-scale metabolic model of an organism or community that the file does not name: subsystems with one or two reactions (part 1 of 3)

1. L-glutamate:ferredoxin oxidoreductase (transaminating), EC 1.4.7.1
   alpha-Ketoglutarate, 2-Oxoglutarate + Glutamine + 2 H+, proton + 2 Reduced ferredoxin -> 2 Glutamate + 2 Oxidized ferredoxin  (chloroplast)
   Genes: HHK36_019642 or HHK36_027524 or lcl_JABCRI010000021.1_prot_KAF8380054.1_187
Subsystem: MetaCyc:L-glutamate biosynthesis V

1. L-glutamate:ferredoxin oxidoreductase (transaminating), EC 1.4.7.1
   alpha-Ketoglutarate, 2-Oxoglutarate + Glutamine + 2 H+, proton + 2 Reduced ferredoxin -> 2 Glutamate + 2 Oxidized ferredoxin  (chloroplast)
   Genes: HHK36_019642 or HHK36_027524 or lcl_JABCRI010000021.1_prot_KAF8380054.1_187
2. Gln synthetase, EC 6.3.1.2
   Adenosine 5-triphosphate + Ammonia + Glutamate -> Adenosine 5-diphosphate + Orthophosphate + Glutamine + H+, proton  (chloroplast)
   Genes: lcl_JABCRI010000004.1_prot_KAF8407592.1_805 or lcl_JABCRI010000008.1_prot_KAF8401616.1_434 or lcl_JABCRI010000010.1_prot_KAF8398938.1_307 or lcl_JABCRI010000018.1_prot_KAF8389954.1_428 or lcl_JABCRI010000023.1_prot_KAF8378589.1_605
Subsystem: MetaCyc:ammonia assimilation cycle II

1. L-glutamate:ferredoxin oxidoreductase (transaminating), EC 1.4.7.1
   alpha-Ketoglutarate, 2-Oxoglutarate + Glutamine + 2 H+, proton + 2 Reduced ferredoxin -> 2 Glutamate + 2 Oxidized ferredoxin  (chloroplast)
   Genes: HHK36_019642 or HHK36_027524 or lcl_JABCRI010000021.1_prot_KAF8380054.1_187
2. Gln synthetase, EC 6.3.1.2
   Adenosine 5-triphosphate + Ammonia + Glutamate -> Adenosine 5-diphosphate + Orthophosphate + Glutamine + H+, proton  (chloroplast)
   Genes: lcl_JABCRI010000004.1_prot_KAF8407592.1_805 or lcl_JABCRI010000008.1_prot_KAF8401616.1_434 or lcl_JABCRI010000010.1_prot_KAF8398938.1_307 or lcl_JABCRI010000018.1_prot_KAF8389954.1_428 or lcl_JABCRI010000023.1_prot_KAF8378589.1_605
Subsystem: MetaCyc:glutamate-glutamine shuttle

1. 1,2-benzenediol:oxygen oxidoreductase, EC 1.10.3.1, 1.14.18.1
   O2, oxygen + 2 L-Tyrosine -> 2 3,4-Dihydroxy-L-phenylalanine  (chloroplast)
   Genes: HHK36_003721 or HHK36_005382 or HHK36_005384
2. S-adenosyl-L-methionine:(S)-scoclaurine 9-O-methyltransferase, EC 2.1.1.117
   S-Adenosylmethionine + (S)-Scoulerine -> Adenosylhomocysteine + H+, proton + Isocorypalmine  (chloroplast)
   Genes: ndhD_NADH_dehydrogenase_subunit_4
   Note: Evidence and GPR from Uniprot or BRENDA
Subsystem: Isoquinoline alkaloid biosynthesis

1. L-glutamate:NAD+ oxidoreductase (transaminating), EC 1.4.1.14
   NADH + alpha-Ketoglutarate, 2-Oxoglutarate + Glutamine + H+, proton -> NAD+ + 2 Glutamate  (chloroplast)
   Genes: lcl_JABCRI010000021.1_prot_KAF8380054.1_187
Subsystem: MetaCyc:L-glutamate biosynthesis IV

1. L-glutamate:NAD+ oxidoreductase (transaminating), EC 1.4.1.14
   NADH + alpha-Ketoglutarate, 2-Oxoglutarate + Glutamine + H+, proton -> NAD+ + 2 Glutamate  (chloroplast)
   Genes: lcl_JABCRI010000021.1_prot_KAF8380054.1_187
2. Gln synthetase, EC 6.3.1.2
   Adenosine 5-triphosphate + Ammonia + Glutamate -> Adenosine 5-diphosphate + Orthophosphate + Glutamine + H+, proton  (chloroplast)
   Genes: lcl_JABCRI010000004.1_prot_KAF8407592.1_805 or lcl_JABCRI010000008.1_prot_KAF8401616.1_434 or lcl_JABCRI010000010.1_prot_KAF8398938.1_307 or lcl_JABCRI010000018.1_prot_KAF8389954.1_428 or lcl_JABCRI010000023.1_prot_KAF8378589.1_605
Subsystem: MetaCyc:ammonia assimilation cycle I

1. glutathione:NADP+ oxidoreductase, EC 1.8.1.7
   NADPH + H+, proton + Glutathione disulfide -> NADP+ + 2 Glutathione  (chloroplast)
   Genes: HHK36_020543
2. glutathione:hydrogen-peroxide oxidoreductase, EC 1.11.1.9
   Hydrogen peroxide + 2 Glutathione -> 2 H2O, water + Glutathione disulfide  (chloroplast)
   Note: Imported from aragem model, gpr from Uniprot
Subsystem: MetaCyc:glutathione-peroxide redox reactions

1. ATP:UDP phosphotransferase, EC 2.7.4.6
   Adenosine 5-triphosphate + Uridine diphosphate -> Adenosine 5-diphosphate + Uridine triphosphate  (chloroplast)
   Genes: HHK36_007521 or HHK36_015720 or HHK36_015745
Subsystem: MetaCyc:UTP and CTP de novo biosynthesis

1. L-serine ammonia-lyase, EC 4.3.1.19, 4.3.1.17
   Serine -> Ammonia + Pyruvate  (chloroplast)
   Genes: HHK36_011280
Subsystem: MetaCyc:glycine degradation

1. Acetate:CoA ligase (AMP-forming), EC 6.2.1.1
   Adenosine 5-triphosphate + CoA + Acetate -> Diphosphate, Pyrophosphate + Adenosine 5-monophosphate + [FA0705] CoA 2:0 [Acetyl coenzyme A]  (chloroplast)
   Genes: lcl_JABCRI010000018.1_prot_KAF8390793.1_1267
Subsystem: MetaCyc:ethanol degradation II

1. L-glutamine amidohydrolase, EC 1.4.7.1, 2.6.1.85, 6.3.4.2, 6.3.5.5
   H2O, water + Glutamine -> Ammonia + Glutamate  (chloroplast)
   Genes: HHK36_019642 or HHK36_022883 or HHK36_027524 or HHK36_030540 or lcl_JABCRI010000021.1_prot_KAF8380054.1_187
Subsystem: MetaCyc:L-glutamine degradation I

1. L-alanine:2-oxoglutarate aminotransferase, EC 2.6.1.2
   alpha-Ketoglutarate, 2-Oxoglutarate + L-Alanine <-> Pyruvate + Glutamate  (chloroplast)
   Genes: lcl_JABCRI010000009.1_prot_KAF8401169.1_1060 or lcl_JABCRI010000023.1_prot_KAF8378242.1_258
Subsystem: MetaCyc:L-alanine biosynthesis II

1. L-alanine:2-oxoglutarate aminotransferase, EC 2.6.1.2
   alpha-Ketoglutarate, 2-Oxoglutarate + L-Alanine <-> Pyruvate + Glutamate  (chloroplast)
   Genes: lcl_JABCRI010000009.1_prot_KAF8401169.1_1060 or lcl_JABCRI010000023.1_prot_KAF8378242.1_258
2. L-glutamate:NAD+ oxidoreductase (deaminating), EC 1.4.1.14, 1.4.1.2, 1.4.1.3
   H2O, water + NAD+ + Glutamate <-> NADH + Ammonia + alpha-Ketoglutarate, 2-Oxoglutarate + H+, proton  (chloroplast)
   Genes: lcl_JABCRI010000021.1_prot_KAF8380054.1_187
   Note: Imported from aragem model, gpr from Uniprot
Subsystem: MetaCyc:L-alanine degradation II (to D-lactate)

1. L-alanine:2-oxoglutarate aminotransferase, EC 2.6.1.2
   alpha-Ketoglutarate, 2-Oxoglutarate + L-Alanine <-> Pyruvate + Glutamate  (chloroplast)
   Genes: lcl_JABCRI010000009.1_prot_KAF8401169.1_1060 or lcl_JABCRI010000023.1_prot_KAF8378242.1_258
Subsystem: MetaCyc:L-alanine degradation III

1. superoxide:superoxide oxidoreductase, EC 1.15.1.1
   2 H+, proton + 2 Superoxide <-> O2, oxygen + Hydrogen peroxide  (chloroplast)
   Genes: HHK36_024130 or HHK36_028120
2. glutathione:hydrogen-peroxide oxidoreductase, EC 1.11.1.9
   Hydrogen peroxide + 2 Glutathione -> 2 H2O, water + Glutathione disulfide  (chloroplast)
   Note: Imported from aragem model, gpr from Uniprot
Subsystem: MetaCyc:reactive oxygen species degradation

1. superoxide:superoxide oxidoreductase, EC 1.15.1.1
   2 H+, proton + 2 Superoxide <-> O2, oxygen + Hydrogen peroxide  (chloroplast)
   Genes: HHK36_024130 or HHK36_028120
Subsystem: MetaCyc:superoxide radicals degradation

1. ATP:D-glucose 6-phosphotransferase, EC 2.7.1.1, 2.7.1.2
   Adenosine 5-triphosphate + Glucose + H+, proton -> Adenosine 5-diphosphate + D-Glucose 6-phosphate  (chloroplast)
   Genes: HHK36_008644
2. Phosphoglucomutase, EC 5.4.2.2
   beta-D-glucose 6-phosphate <-> Glucose 1-phosphate  (chloroplast)
   Genes: lcl_JABCRI010000005.1_prot_KAF8405665.1_40
Subsystem: MetaCyc:GDP-alpha-D-glucose biosynthesis

1. (S)-malate:NAD+ oxidoreductase, EC 1.1.1.37
   NAD+ + Malate <-> NADH + Oxaloacetate + H+, proton  (chloroplast)
   Genes: HHK36_024705 or HHK36_024718
Subsystem: MetaCyc:malate-oxaloacetate shuttle I

1. (S)-malate:NAD+ oxidoreductase, EC 1.1.1.37
   NAD+ + Malate <-> NADH + Oxaloacetate + H+, proton  (chloroplast)
   Genes: HHK36_024705 or HHK36_024718
2. (S)-malate:NADP+ oxidoreductase, EC 1.1.1.82
   NADP+ + Malate <-> NADPH + Oxaloacetate + H+, proton  (chloroplast)
   Genes: lcl_JABCRI010000012.1_prot_KAF8396510.1_558
Subsystem: MetaCyc:malate-oxaloacetate shuttle II

1. L-Aspartate:2-oxoglutarate aminotransferase, EC 2.6.1.1
   alpha-Ketoglutarate, 2-Oxoglutarate + Aspartate <-> Glutamate + Oxaloacetate  (chloroplast)
   Genes: HHK36_009434 or HHK36_013857 or lcl_JABCRI010000009.1_prot_KAF8400558.1_449
Subsystem: MetaCyc:L-aspartate biosynthesis

1. L-Aspartate:2-oxoglutarate aminotransferase, EC 2.6.1.1
   alpha-Ketoglutarate, 2-Oxoglutarate + Aspartate <-> Glutamate + Oxaloacetate  (chloroplast)
   Genes: HHK36_009434 or HHK36_013857 or lcl_JABCRI010000009.1_prot_KAF8400558.1_449
Subsystem: MetaCyc:L-aspartate degradation I

1. ATP:L-aspartate 4-phosphotransferase, EC 2.7.2.4
   Adenosine 5-triphosphate + Aspartate -> Adenosine 5-diphosphate + Aspartyl-4-phosphate  (chloroplast)
   Genes: HHK36_015936
2. L-Aspartate-4-semialdehyde:NADP+ oxidoreductase (phosphorylating), EC 1.2.1.11
   NADP+ + Orthophosphate + Aspartate 4-semialdehyde <-> NADPH + H+, proton + Aspartyl-4-phosphate  (chloroplast)
   Genes: HHK36_006744
Subsystem: MetaCyc:L-homoserine biosynthesis

1. ATP:CMP phosphotransferase, EC 2.7.4.14, 2.7.4.25
   Adenosine 5-triphosphate + Cytidine 5-monophosphate <-> Adenosine 5-diphosphate + CDP  (chloroplast)
   Note: Imported from aragem model, gpr from Uniprot
2. ATP:CDP phosphotransferase, EC 2.7.4.6
   Adenosine 5-triphosphate + CDP -> Adenosine 5-diphosphate + Cytidine triphosphate  (chloroplast)
   Genes: HHK36_007521 or HHK36_015720 or HHK36_015745
Subsystem: MetaCyc:CMP phosphorylation

1. sn-Glycerol-3-phosphate:NAD+ 2-oxidoreductase, EC 1.1.1.8
   NADH + H+, proton + Dihydroxyacetone phosphate -> NAD+ + sn-Glycerol 3-phosphate  (chloroplast)
   Genes: HHK36_010560 or lcl_JABCRI010000010.1_prot_KAF8399822.1_1191
Subsystem: MetaCyc:glycerol-3-phosphate shuttle

1. L-glutamate:L-cysteine gamma-ligase (ADP-forming), EC 6.3.2.2
   Adenosine 5-triphosphate + Glutamate + Cysteine -> Adenosine 5-diphosphate + Orthophosphate + gamma-L-Glutamyl-L-cysteine  (chloroplast)
2. gamma-L-glutamyl-L-cysteine:glycine ligase (ADP-forming), EC 6.3.2.3
   Adenosine 5-triphosphate + Glycine + gamma-L-Glutamyl-L-cysteine -> Adenosine 5-diphosphate + Orthophosphate + Glutathione + 2 H+, proton  (chloroplast)
   Note: Imported from aragem model, gpr from Uniprot
Subsystem: MetaCyc:glutathione biosynthesis

1. O3-acetyl-L-serine:hydrogen-sulfide 2-amino-2-carboxyethyltransferase;, EC 2.5.1.47
   Hydrosulfide + O-Acetyl-L-serine -> Acetate + Cysteine  (chloroplast)
   Genes: HHK36_019989
Subsystem: MetaCyc:L-cysteine biosynthesis I

1. O3-acetyl-L-serine:hydrogen-sulfide 2-amino-2-carboxyethyltransferase;, EC 2.5.1.47
   Hydrosulfide + O-Acetyl-L-serine -> Acetate + Cysteine  (chloroplast)
   Genes: HHK36_019989
2. succinyl-CoA:L-homoserine O-succinyltransferase, EC 2.3.1.46
   Homoserine + Succinyl-CoA <-> CoA + 4 H+, proton + O-Succinyl-L-homoserine  (chloroplast)
   Genes: unknown gene
Subsystem: Sulfur metabolism

1. 3-hydroxypropanoate:NAD+ oxidoreductase, EC 1.1.1.59
   NAD+ + 3-Hydroxypropanoate <-> NADH + H+, proton + 3-Oxopropanoate  (chloroplast)
   Note: Evidence and GPR from Uniprot or BRENDA
2. Propanoate:CoA ligase (AMP-forming), EC 6.2.1.1
   Adenosine 5-triphosphate + CoA + 4 H+, proton + Propanoate -> Diphosphate, Pyrophosphate + Adenosine 5-monophosphate + Propanoyl-CoA  (chloroplast)
   Genes: lcl_JABCRI010000018.1_prot_KAF8390793.1_1267
Subsystem: MetaCyc:beta-alanine biosynthesis II

1. ATP:dADP phosphotransferase, EC 2.7.4.6
   Adenosine 5-triphosphate + dADP -> Adenosine 5-diphosphate + dATP  (chloroplast)
   Genes: HHK36_007521 or HHK36_015720 or HHK36_015745
Subsystem: MetaCyc:adenosine deoxyribonucleotides de novo biosynthesis I

1. Ferredoxin:NADP+ oxidoreductase, EC 1.18.1.2
   NADP+ + H+, proton + 2 Reduced ferredoxin <-> NADPH + 2 Oxidized ferredoxin  (chloroplast)
   Genes: lcl_JABCRI010000006.1_prot_KAF8405387.1_1384 and lcl_JABCRI010000006.1_prot_KAF8405387.1_1384
Subsystem: MetaCyc:photosynthesis light reactions I (plastocyanin)

1. prephenate hydro-lyase (decarboxylating; phenylpyruvate-forming), EC 4.2.1.91, 4.2.1.51
   H+, proton + Prephenate <-> H2O, water + CO2, carbon dioxide + Phenylpyruvate  (chloroplast)
   Genes: HHK36_016733 or HHK36_018076 or lcl_JABCRI010000011.1_prot_KAF8397810.1_733 or lcl_JABCRI010000012.1_prot_KAF8396457.1_505
Subsystem: MetaCyc:L-phenylalanine biosynthesis III (cytosolic, plants)

1. ATP:carbamate phosphotransferase, EC 6.3.5.5
   Adenosine 5-triphosphate + Carbamate <-> Adenosine 5-diphosphate + H+, proton + Carbamoyl phosphate  (chloroplast)
   Genes: HHK36_022883 or HHK36_030540 or lcl_JABCRI010000011.1_prot_KAF8397638.1_561 or lcl_JABCRI010000012.1_prot_KAF8396634.1_682 or lcl_JABCRI010000024.1_prot_KAF8377167.1_261
2. Carbamoyl-phosphate:L-ornithine carbamoyltransferase, EC 2.1.3.3
   L-Ornithine + Carbamoyl phosphate <-> Orthophosphate + L-Citrulline  (chloroplast)
Subsystem: MetaCyc:L-citrulline degradation

1. H-Ser kinase, EC 2.7.1.39
   Adenosine 5-triphosphate + Homoserine -> Adenosine 5-diphosphate + H+, proton + O-Phosphohomoserine  (chloroplast)
   Genes: HHK36_003168
2. O-phospho-L-homoserine phosphate-lyase (adding water;L-threonine-forming), EC 4.2.3.1
   H2O, water + O-Phosphohomoserine -> Orthophosphate + L-Threonine  (chloroplast)
   Genes: HHK36_021826 or lcl_JABCRI010000004.1_prot_KAF8406855.1_68 or lcl_JABCRI010000015.1_prot_KAF8393582.1_825
Subsystem: MetaCyc:L-threonine biosynthesis

1. Phosphoenolpyruvate:D-erythrose-4-phosphate C-(1-carboxyvinyl)transferase (phosphate hydrolysing, 2-carboxy-2-oxoethyl-forming), EC 2.5.1.54
   H2O, water + Phosphoenolpyruvate + Erythrose 4-phosphate <-> Orthophosphate + 3-Deoxy-D-arabino-heptulosonate-7-phosphate  (chloroplast)
   Genes: HHK36_009516 or HHK36_028614 or lcl_JABCRI010000006.1_prot_KAF8404628.1_625
2. 2-Dehydro-3-deoxy-D-arabino-heptonate 7-phosphate phosphate-lyase (cyclyzing), EC 4.2.3.4
   3-Deoxy-D-arabino-heptulosonate-7-phosphate -> Orthophosphate + 3-Dehydroquinate  (chloroplast)
   Genes: HHK36_002945 or lcl_JABCRI010000002.1_prot_KAF8410416.1_587
Subsystem: MetaCyc:3-dehydroquinate biosynthesis I

1. alpha-D-Glucose 6-phosphate ketol-isomerase, EC 5.3.1.9
   alpha-D-Glucose 6-phosphate <-> D-Fructose 6-phosphate  (chloroplast)
   Genes: HHK36_003933
2. D-mannose-6-phosphate aldose-ketose-isomerase, EC 5.3.1.8
   2 H+, proton + D-Mannose 6-phosphate -> D-Fructose 6-phosphate  (chloroplast)
   Genes: Potri.004G099100 or Potri.017G115500
   Note: Evidence and GPR from Uniprot or BRENDA
Subsystem: MetaCyc:GDP-mannose biosynthesis

1. 3-dehydroquinate hydro-lyase, EC 4.2.1.10
   3-Dehydroquinate <-> H2O, water + 3-Dehydroshikimate  (chloroplast)
Subsystem: MetaCyc:gallate biosynthesis

1. (spontaneous)
   L-glutamic <-> H2O, water + H+, proton + (S)-1-pyrroline-5-carboxylate  (chloroplast)
Subsystem: MetaCyc:L-proline biosynthesis I (from L-glutamate)

1. (spontaneous)
   L-glutamic <-> H2O, water + H+, proton + (S)-1-pyrroline-5-carboxylate  (chloroplast)
2. L-ornithine:2-oxo-acid aminotransferase, EC 2.6.1.13
   alpha-Ketoglutarate, 2-Oxoglutarate + L-Ornithine + H+, proton <-> Glutamate + L-glutamic  (chloroplast)
   Note: Evidence and GPR from Uniprot or BRENDA
Subsystem: MetaCyc:L-proline biosynthesis III (from L-ornithine)

1. (spontaneous)
   L-glutamic <-> H2O, water + H+, proton + (S)-1-pyrroline-5-carboxylate  (chloroplast)
Subsystem: MetaCyc:L-proline degradation I

1. O3-Acetyl-L-serine acetate-lyase (adding hydrogen sulfide), EC 2.5.1.47
   O-Acetyl-L-serine + Hydrogen selenide -> Acetate + H+, proton + L-Selenocysteine  (chloroplast)
   Genes: HHK36_019989
2. 5-methyltetrahydropteroyltri-L-glutamate:L-selenohomocysteine Se-methyltransferase, EC 2.1.1.14
   5-Methyltetrahydropteroyltri-L-glutamate + Selenohomocysteine -> Tetrahydropteroyltri-L-glutamate + L-Selenomethionine  (chloroplast)
   Genes: HHK36_007201 or lcl_JABCRI010000007.1_prot_KAF8403450.1_1002 or lcl_JABCRI010000011.1_prot_KAF8398048.1_971 or lcl_JABCRI010000012.1_prot_KAF8396316.1_364
Subsystem: MetaCyc:seleno-amino acid biosynthesis (plants)

1. carotenoid beta-end group lyase (decyclizing), EC 5.5.1.19
   Lycopene -> gamma-carotene  (chloroplast)
   Genes: lcl_JABCRI010000007.1_prot_KAF8403597.1_1149
2. carotenoid beta-end group lyase (decyclizing), EC 5.5.1.19
   gamma-carotene -> beta-Carotene  (chloroplast)
   Genes: lcl_JABCRI010000007.1_prot_KAF8403597.1_1149
Subsystem: MetaCyc:beta-carotene biosynthesis

1. 5-Methyltetrahydropteroyltri-L-glutamate:L-homocysteine S-methyltransferase, EC 2.1.1.14
   Homocysteine + 5-Methyltetrahydropteroyltri-L-glutamate -> L-Methionine + Tetrahydropteroyltri-L-glutamate  (chloroplast)
   Genes: HHK36_007201 or lcl_JABCRI010000007.1_prot_KAF8403450.1_1002 or lcl_JABCRI010000011.1_prot_KAF8398048.1_971 or lcl_JABCRI010000012.1_prot_KAF8396316.1_364
2. H-Ser kinase, EC 2.7.1.39
   Adenosine 5-triphosphate + Homoserine -> Adenosine 5-diphosphate + H+, proton + O-Phosphohomoserine  (chloroplast)
   Genes: HHK36_003168
Subsystem: MetaCyc:L-methionine biosynthesis II

1. S-adenosyl-L-homocysteine hydrolase, EC 3.13.2.1
   H2O, water + Adenosylhomocysteine -> Homocysteine + Adenosine  (chloroplast)
   Genes: Potri.001G320500 or Potri.017G059400
   Note: Evidence and GPR from Uniprot or BRENDA
2. 5-Methyltetrahydropteroyltri-L-glutamate:L-homocysteine S-methyltransferase, EC 2.1.1.14
   Homocysteine + 5-Methyltetrahydropteroyltri-L-glutamate -> L-Methionine + Tetrahydropteroyltri-L-glutamate  (chloroplast)
   Genes: HHK36_007201 or lcl_JABCRI010000007.1_prot_KAF8403450.1_1002 or lcl_JABCRI010000011.1_prot_KAF8398048.1_971 or lcl_JABCRI010000012.1_prot_KAF8396316.1_364
Subsystem: MetaCyc:S-adenosyl-L-methionine salvage II

1. zeaxanthin,NADH:oxygen oxidoreductase, EC 1.14.15.21
   O2, oxygen + 2 H+, proton + 2 Reduced ferredoxin + Zeaxanthin -> H2O, water + 2 Oxidized ferredoxin + Antheraxanthin  (chloroplast)
Subsystem: MetaCyc:violaxanthin, antheraxanthin and zeaxanthin interconversion

1. violaxanthin-neoxanthin isomerase (epoxide-opening), EC 5.3.99.9
   Violaxanthin <-> neoxanthin  (chloroplast)
2. rxn04758, EC 1.14.15.24
   neoxanthin <-> 9'-cis-Neoxanthin  (chloroplast)
   Genes: lcl_JABCRI010000001.1_prot_KAF8413220.1_1173 or lcl_JABCRI010000022.1_prot_KAF8379571.1_644
Subsystem: MetaCyc:neoxanthin biosynthesis

1. 9'-cis-Neoxanthin:9-cis-epoxycarotenoid dioxygenase, EC 1.13.11.51
   O2, oxygen + 9'-cis-Neoxanthin <-> Xanthoxin + C25-Allenic-apo-aldehyde  (chloroplast)
   Genes: HHK36_001558 or HHK36_013009 or HHK36_023367
Subsystem: MetaCyc:abscisic acid biosynthesis

1. beta-carotene,reduced ferredoxin [iron-sulfur] cluster:oxygen 3-oxidoreductase, EC 1.14.15.24
   O2, oxygen + 2 H+, proton + 2 Reduced ferredoxin + beta-Carotene -> H2O, water + 2 Oxidized ferredoxin + beta-Cryptoxanthin  (chloroplast)
   Genes: lcl_JABCRI010000001.1_prot_KAF8413220.1_1173 or lcl_JABCRI010000022.1_prot_KAF8379571.1_644
2. beta-cryptoxanthin,reduced ferredoxin [iron-sulfur] cluster:oxygen 3-oxidoreductase, EC 1.14.15.24
   O2, oxygen + 2 H+, proton + 2 Reduced ferredoxin + beta-Cryptoxanthin -> H2O, water + 2 Oxidized ferredoxin + Zeaxanthin  (chloroplast)
   Genes: lcl_JABCRI010000001.1_prot_KAF8413220.1_1173 or lcl_JABCRI010000022.1_prot_KAF8379571.1_644
Subsystem: MetaCyc:zeaxanthin biosynthesis

1. enzyme N6-(dihydrolipoyl)lysine:NAD+ oxidoreductase, EC 1.8.1.4
   NAD+ + Enzyme N6-(dihydrolipoyl)lysine <-> NADH + H+, proton + Enzyme N6-(lipoyl)lysine  (chloroplast)
   Genes: (lcl_JABCRI010000001.1_prot_KAF8414095.1_2048 or lcl_JABCRI010000003.1_prot_KAF8409583.1_1039) and (lcl_JABCRI010000008.1_prot_KAF8401243.1_61 or lcl_JABCRI010000014.1_prot_KAF8394723.1_1013 or lcl_JABCRI010000020.1_prot_KAF8387622.1_54) and (lcl_JABCRI010000001.1_prot_KAF8412817.1_770 or lcl_JABCRI010000021.1_prot_KAF8380675.1_808) and (lcl_JABCRI010000009.1_prot_KAF8400987.1_878 or lcl_JABCRI010000019.1_prot_KAF8388829.1_174)
2. acetyl-CoA:acetyl-CoA C-acetyltransferase, EC 2.3.1.16, 2.3.1.9
   2 [FA0705] CoA 2:0 [Acetyl coenzyme A] + 4 H+, proton <-> CoA + Acetoacetyl-CoA  (chloroplast)
   Genes: lcl_JABCRI010000017.1_prot_KAF8391683.1_876
   Note: Evidence and GPR from Uniprot or BRENDA
Subsystem: Lysine degradation

1. L-ascorbate peroxidase, EC 1.11.1.11
   Hydrogen peroxide + 2 Ascorbate -> 2 H2O, water + 2 Monodehydroascorbate  (chloroplast)
   Genes: lcl_JABCRI010000006.1_prot_KAF8404074.1_71
Subsystem: MetaCyc:ascorbate glutathione cycle

1. carbonate hydro-lyase (carbon-dioxide-forming), EC 4.2.1.1
   H+, proton + Bicarbonate <-> H2O, water + CO2, carbon dioxide  (chloroplast)
   Genes: HHK36_003921
Subsystem: MetaCyc:CO2 fixation into oxaloacetate (anaplerotic)

1. carbonate hydro-lyase (carbon-dioxide-forming), EC 4.2.1.1
   H+, proton + Bicarbonate <-> H2O, water + CO2, carbon dioxide  (chloroplast)
   Genes: HHK36_003921
2. carbamate hydro-lyase;, EC 4.2.1.104
   H+, proton + Bicarbonate + Cyanate -> CO2, carbon dioxide + Carbamate  (chloroplast)
   Genes: Potri.010G068200
   Note: Evidence and GPR from Uniprot or BRENDA
Subsystem: MetaCyc:cyanate degradation

1. ATP sulfurylase, EC 2.7.7.4
   Adenosine 5-triphosphate + Sulfate + H+, proton -> Diphosphate, Pyrophosphate + Adenosine 5-phosphosulfate  (chloroplast)
   Genes: HHK36_010259 or HHK36_012704 or HHK36_020568 or lcl_JABCRI010000005.1_prot_KAF8406547.1_922 or lcl_JABCRI010000006.1_prot_KAF8405355.1_1352 or lcl_JABCRI010000008.1_prot_KAF8401758.1_576
2. SO3 reductase, EC 1.8.7.1
   7 H+, proton + Sulfite + 6 Reduced ferredoxin -> 3 H2O, water + 6 Oxidized ferredoxin + Hydrosulfide  (chloroplast)
   Genes: HHK36_011908 or HHK36_017321
Subsystem: MetaCyc:assimilatory sulfate reduction IV

1. ATP sulfurylase, EC 2.7.7.4
   Adenosine 5-triphosphate + Sulfate + H+, proton -> Diphosphate, Pyrophosphate + Adenosine 5-phosphosulfate  (chloroplast)
   Genes: HHK36_010259 or HHK36_012704 or HHK36_020568 or lcl_JABCRI010000005.1_prot_KAF8406547.1_922 or lcl_JABCRI010000006.1_prot_KAF8405355.1_1352 or lcl_JABCRI010000008.1_prot_KAF8401758.1_576
Subsystem: MetaCyc:sulfate activation for sulfonation

1. CBP synthase, EC 6.3.5.5
   H2O, water + 2 Adenosine 5-triphosphate + Glutamine + Bicarbonate -> 2 Adenosine 5-diphosphate + Orthophosphate + Glutamate + 2 H+, proton + Carbamoyl phosphate  (chloroplast)
   Genes: (lcl_JABCRI010000011.1_prot_KAF8397638.1_561 or lcl_JABCRI010000012.1_prot_KAF8396634.1_682) and lcl_JABCRI010000024.1_prot_KAF8377167.1_261
Subsystem: UMP synthesis

1. Gln synthetase, EC 6.3.1.2
   Adenosine 5-triphosphate + Ammonia + Glutamate -> Adenosine 5-diphosphate + Orthophosphate + Glutamine + H+, proton  (chloroplast)
   Genes: lcl_JABCRI010000004.1_prot_KAF8407592.1_805 or lcl_JABCRI010000008.1_prot_KAF8401616.1_434 or lcl_JABCRI010000010.1_prot_KAF8398938.1_307 or lcl_JABCRI010000018.1_prot_KAF8389954.1_428 or lcl_JABCRI010000023.1_prot_KAF8378589.1_605
Subsystem: MetaCyc:L-glutamine biosynthesis I

1. Gln synthetase, EC 6.3.1.2
   Adenosine 5-triphosphate + Ammonia + Glutamate -> Adenosine 5-diphosphate + Orthophosphate + Glutamine + H+, proton  (chloroplast)
   Genes: lcl_JABCRI010000004.1_prot_KAF8407592.1_805 or lcl_JABCRI010000008.1_prot_KAF8401616.1_434 or lcl_JABCRI010000010.1_prot_KAF8398938.1_307 or lcl_JABCRI010000018.1_prot_KAF8389954.1_428 or lcl_JABCRI010000023.1_prot_KAF8378589.1_605
Subsystem: glutamine synthesis

1. For dehydrogenase, EC 1.2.1.2
   NADH + CO2, carbon dioxide <-> NAD+ + Formate  (chloroplast)
   Genes: lcl_JABCRI010000018.1_prot_KAF8390401.1_875
2. For-THF ligase, EC 6.3.4.3
   Adenosine 5-triphosphate + Formate + 5,6,7,8-Tetrahydrofolate -> Adenosine 5-diphosphate + Orthophosphate + 10-Formyltetrahydrofolate  (chloroplast)
   Genes: lcl_JABCRI010000012.1_prot_KAF8396040.1_88
Subsystem: THF recycling

1. Fd-NO2 reductase, EC 1.7.7.1
   8 H+, proton + Nitrite + 6 Reduced ferredoxin -> 2 H2O, water + Ammonia + 6 Oxidized ferredoxin  (chloroplast)
   Genes: HHK36_009919
Subsystem: MetaCyc:nitrate reduction II (assimilatory)

1. Fd-NO2 reductase, EC 1.7.7.1
   8 H+, proton + Nitrite + 6 Reduced ferredoxin -> 2 H2O, water + Ammonia + 6 Oxidized ferredoxin  (chloroplast)
   Genes: HHK36_009919
Subsystem: nitrate assimilation

1. Phosphoglucomutase, EC 5.4.2.2
   beta-D-glucose 6-phosphate <-> Glucose 1-phosphate  (chloroplast)
   Genes: lcl_JABCRI010000005.1_prot_KAF8405665.1_40
Subsystem: MetaCyc:UDP-alpha-D-glucose biosynthesis

1. inorganic PPiase, EC 3.6.1.1
   H2O, water + Diphosphate, Pyrophosphate -> 2 Orthophosphate + H+, proton  (chloroplast)
   Genes: HHK36_009667 or lcl_JABCRI010000005.1_prot_KAF8406151.1_526
Subsystem: pyrophosphate recycling

1. Quinolinate synthase, EC 2.5.1.72
   Dihydroxyacetone phosphate + iminoaspartate -> 2 H2O, water + Orthophosphate + H+, proton + quinolinate  (chloroplast)
   Genes: HHK36_007477 or HHK36_015668
2. quinolinic acid phosphoribosyltransferase, EC 2.4.2.19
   2 H+, proton + 5-Phosphoribosyl 1-pyrophosphate + quinolinate -> CO2, carbon dioxide + Diphosphate, Pyrophosphate + Nicotinic acid ribonucleotide  (chloroplast)
Subsystem: NAD synthesis

1. R5P diphosphokinase, EC 2.7.6.1
   Adenosine 5-triphosphate + D-Ribose 5-phosphate -> Adenosine 5-monophosphate + H+, proton + 5-Phosphoribosyl 1-pyrophosphate  (chloroplast)
   Genes: HHK36_000792 or HHK36_006569 or HHK36_028161 or lcl_JABCRI010000001.1_prot_KAF8412821.1_774 or lcl_JABCRI010000021.1_prot_KAF8380671.1_804
Subsystem: PRPP synthesis

1. Ribokinase, EC 2.7.1.15
   Adenosine 5-triphosphate + D-Ribose -> Adenosine 5-diphosphate + H+, proton + D-Ribose 5-phosphate  (chloroplast)
   Genes: lcl_JABCRI010000002.1_prot_KAF8410998.1_1169
Subsystem: ADN salvage

1. Pyr dehydrogenase, EC 1.2.4.1
   (R)-N6-lipoyl-L-lysyl-[protein] + 2-(alpha-Hydroxyethyl)thiamine diphosphate -> ThPP, Thiamine pyrophosphate + (R)-N6-(S8-acetyldihydrolipoyl)-L-lysine residue  (chloroplast)
   Genes: HHK36_001383 or HHK36_001557 or HHK36_029260 or lcl_JABCRI010000001.1_prot_KAF8413566.1_1519 or lcl_JABCRI010000017.1_prot_KAF8391066.1_259 or lcl_JABCRI010000022.1_prot_KAF8379811.1_884
Subsystem: pyruvate decarboxylation

1. UDPG epimerase, EC 5.1.3.2
   UDP-Glucose <-> UDP-alpha-D-galactose  (chloroplast)
Subsystem: MetaCyc:UDP-alpha-D-galactose biosynthesis

1. UDPG epimerase, EC 5.1.3.2
   UDP-Glucose <-> UDP-alpha-D-galactose  (chloroplast)
Subsystem: UDP-galactose synthesis

1. glycerol 3-phosphate acyltransferase, EC 2.3.1.15
   sn-Glycerol 3-phosphate [chloroplast] + [FA0706] 16:0-acp [Hexadecanoyl-[acyl-carrier-protein]] [chloroplast] -> holo-[acyl-carrier-protein] [chloroplast] + [GP1005] LPA(16:0/0:0) [chloroplastMembrane]
   Evidence: PMID 16774646
2. glycerol 3-phosphate acyltransferase, EC 2.3.1.15
   sn-Glycerol 3-phosphate [chloroplast] + [FA0706] 18:1(9Z)-acp [Oleoyl-(acyl-carrier-protein)] [chloroplast] -> holo-[acyl-carrier-protein] [chloroplast] + [GP1005] LPA(18:1(9Z)/0:0), prokaryotic [chloroplastMembrane]
   Evidence: PMID 16774646
Subsystem: lysophosphatidic acid synthesis, chloroplast